Reactions with no subsystem in Lacticaseibacillus paracasei (part 2 of 2)
Subsystem of Lactobacillus paracasei strain DSM 20207 (Tjmoutinho/Lactobacillus), a genome-scale metabolic model of Lacticaseibacillus paracasei. It holds 298 reactions and 223 genes.

152. ATP:nucleoside-phosphate phosphotransferase (rxn05814_c), EC 2.7.4.4
   ATP + Nucleoside phosphate <-> ADP + NDP  (cytosol)
   Genes: 1597_._16_._peg_._457

153. myristoyl-lipoteichoic acid synthesis (n=24), unlinked, D-alanine substituted (rxn10317_c)
   24 ATP + 24 D-Alanine + Myristoyllipoteichoic acid (n=24), linked, unsubstituted -> 24 PPi + 24 AMP + 50 H+ + Myristoyllipoteichoic acid (n=24), linked, D-alanine substituted  (cytosol)
   Genes: 1597_._16_._peg_._672

154. diacylglycerol kinase (n-C14:1) (rxn08296_c), EC 2.7.1.107
   ATP + 1,2-Diacyl-sn-glycerol ditetradec-7-enoyl <-> ADP + 1,2-ditetradec-7-enoyl-sn-glycerol 3-phosphate  (cytosol)
   Genes: 1597_._16_._peg_._32

155. CDP-diacylglycerol synthetase (n-C14:1) (rxn08308_c), EC 2.7.7.41
   CTP + 1,2-ditetradec-7-enoyl-sn-glycerol 3-phosphate <-> PPi + H+ + CDP-1,2-ditetradec-7-enoylglycerol  (cytosol)
   Genes: 1597_._16_._peg_._507

156. O3-acetyl-L-serine:thiosulfate 2-amino-2-carboxyethyltransferase (reducing, L-cysteine-forming) (rxn05733_c), EC 2.5.1.47, 2.5.1.49
   H2S2O3 + O-Acetyl-L-serine + trdrd -> Acetate + H+ + Sulfite + L-Cysteine + trdox  (cytosol)
   Genes: 1597_._16_._peg_._2582

157. citrate oxaloacetate-lyase (forming acetate from the pro-S carboxymethyl group of citrate) (rxn00265_c), EC 4.1.3.6
   Citrate <-> Acetate + Oxaloacetate  (cytosol)
   Genes: 1597_._16_._peg_._1682 or 1597_._16_._peg_._1683 or 1597_._16_._peg_._1681

158. rxn02687 (rxn02687_c), EC 1.1.1.379, 1.2.1.-
   NAD + (R)-Mandelate <-> NADH + H+ + Benzoylformate  (cytosol)
   Genes: 1597_._16_._peg_._1555

159. 4-methyl-pentanoyl-ACP:malonyl-[acyl-carrier-protein] C-acyltransferase (decarboxylating) (rxn05413_c), EC 2.3.1.0
   Malonyl-acyl-carrierprotein- + 4-methyl-pentanoyl-ACP -> CO2 + ACP + 6-methyl-3-oxo-heptanoyl-ACP  (cytosol)
   Genes: 1597_._16_._peg_._2632 and 1597_._16_._peg_._2637

160. ATP:sedoheptulose 1-phosphotransferase (rxn02703_c), EC 2.7.1.3
   ATP + Volemulose <-> ADP + Sedoheptulose 1-phosphate  (cytosol)
   Genes: 1597_._16_._peg_._2521

161. reduced-riboflavin:NAD+ oxidoreductase (rxn08521_c), EC 1.5.1.30, 1.5.1.41
   NADH + 2 H+ + Riboflavin <-> NAD + Reduced riboflavin  (cytosol)
   Genes: 1597_._16_._peg_._447

162. 2-Acetolactate carboxy-lyase (rxn02113_c), EC 4.1.1.5
   H+ + ALCTT -> CO2 + ACTN  (cytosol)
   Genes: 1597_._16_._peg_._1700

163. NAD kinase (dTTP) (rxn10060_c), EC 2.7.1.23
   NAD + TTP <-> NADP + H+ + dTDP  (cytosol)
   Genes: 1597_._16_._peg_._1105

164. methionyl aminopeptidase (rxn12638_c)
   H2O + gly-pro-L -> Glycine + L-Proline  (cytosol)
   Genes: 1597_._16_._peg_._2380 or (1597_._16_._peg_._1846 or 1597_._16_._peg_._442)

165. FACOAL150(anteiso) (rxn05248_c), EC 6.2.1.3
   ATP + CoA + fa4 -> PPi + AMP + fa4coa  (cytosol)
   Genes: 1597_._16_._peg_._1184

166. lactate oxidation (rxn08792_c), EC 1.1.2.3
   L-Lactate + Ubiquinone-8 -> Pyruvate + Ubiquinol-8  (cytosol)
   Genes: 1597_._16_._peg_._1306 or 1597_._16_._peg_._1734 or 1597_._16_._peg_._228 or 1597_._16_._peg_._2436

167. 2-Acetolactate pyruvate-lyase (carboxylating) (rxn02185_c), EC 2.2.1.6
   TPP + ALCTT <-> Pyruvate + 2-Hydroxyethyl-ThPP  (cytosol)
   Genes: 1597_._16_._peg_._1699

168. 6-methyl-heptanoyl-ACP:malonyl-[acyl-carrier-protein] C-acyltransferase (decarboxylating) (rxn05417_c), EC 2.3.1.0
   Malonyl-acyl-carrierprotein- + 6-methyl-heptanoyl-ACP -> CO2 + ACP + 8-methyl-3-oxo-nonanoyl-ACP  (cytosol)
   Genes: 1597_._16_._peg_._2632 and 1597_._16_._peg_._2637

169. isopentadecanoyl-Diacylglycerol kinase (rxn10256_c), EC 2.7.1.107
   ATP + 1,2-Diisopentadecanoyl-sn-glycerol <-> ADP + 1,2-diisopentadecanoyl-sn-glycerol 3-phosphate  (cytosol)
   Genes: 1597_._16_._peg_._32

170. isopentadecanoyl-phosphatidate cytidylyltransferase (rxn10223_c), EC 2.7.7.41
   CTP + 1,2-diisopentadecanoyl-sn-glycerol 3-phosphate <-> PPi + H+ + CDP-1,2-diisopentadecanoylglycerol  (cytosol)
   Genes: 1597_._16_._peg_._507

171. Biuret amidohydrolase (rxn03848_c), EC 3.5.1.84
   H2O + H+ + Biuret <-> CO2 + NH3 + Urea  (cytosol)
   Genes: 1597_._16_._peg_._234

172. D-ribose aldose-ketose-isomerase (rxn00798_c), EC 5.3.1.20
   D-Ribose <-> D-Ribulose  (cytosol)
   Genes: 1597_._16_._peg_._1572

173. diacylglycerol kinase (n-C18:1) (rxn08300_c), EC 2.7.1.107
   ATP + 1,2-Diacyl-sn-glycerol dioctadec-11-enoyl <-> ADP + 1,2-dioctadec-11-enoyl-sn-glycerol 3-phosphate  (cytosol)
   Genes: 1597_._16_._peg_._32

174. CDP-diacylglycerol synthetase (n-C18:1) (rxn08312_c), EC 2.7.7.41
   CTP + 1,2-dioctadec-11-enoyl-sn-glycerol 3-phosphate <-> PPi + H+ + CDP-1,2-dioctadec-11-enoylglycerol  (cytosol)
   Genes: 1597_._16_._peg_._507

175. diacylglycerol kinase (n-C16:0) (rxn08297_c), EC 2.7.1.107
   ATP + 1,2-Diacyl-sn-glycerol dihexadecanoyl <-> ADP + 1,2-dihexadecanoyl-sn-glycerol 3-phosphate  (cytosol)
   Genes: 1597_._16_._peg_._32

176. CDP-diacylglycerol synthetase (n-C16:0) (rxn08309_c), EC 2.7.7.41
   CTP + 1,2-dihexadecanoyl-sn-glycerol 3-phosphate <-> PPi + H+ + CDP-1,2-dihexadecanoylglycerol  (cytosol)
   Genes: 1597_._16_._peg_._507

177. isopentadecanoyl-lipoteichoic acid synthesis (n=24), unlinked, D-alanine substituted (rxn10322_c)
   24 ATP + 24 D-Alanine + Isopentadecanoyllipoteichoic acid (n=24), linked, unsubstituted -> 24 PPi + 24 AMP + 48 H+ + Isopentadecanoyllipoteichoic acid (n=24), linked, D-alanine substituted  (cytosol)
   Genes: 1597_._16_._peg_._672

178. Undecaprenyl-diphospho-N-acetylmuramoyl-(N-acetylglucosamine)- (rxn03406_c), EC 6.3.1.2
   ATP + NH3 + Undecaprenyl-diphospho-N-acetylmuramoyl-(N-acetylglucosamine)-L-alanyl-D-glutamyl-L-lysyl-D-alanyl-D-alanine -> ADP + Phosphate + H+ + Undecaprenyl-diphospho-N-acetylmuramoyl-(N-acetylglucosamine)-L-alanyl-D-glutaminyl-L-lysyl-D-alanyl-D-alanine  (cytosol)
   Genes: 1597_._16_._peg_._433

179. guanylate kinase (GMP:dATP) (rxn09562_c)
   H+ + dATP + GMP <-> GDP + dADP  (cytosol)
   Genes: 1597_._16_._peg_._457

180. rxn03282 (rxn03282_c), EC 1.1.1.1
   NAD + 5beta-Cholestane-3alpha,7alpha,26-triol <-> NADH + H+ + 3alpha,7alpha-Dihydroxy-5beta-cholestan-26-al  (cytosol)
   Genes: 1597_._16_._peg_._649 or 1597_._16_._peg_._712

181. Isomaltose 6-alpha-D-glucanohydrolase (rxn01259_c), EC 3.2.1.10
   H2O + Brachiose -> 2 D-Glucose  (cytosol)
   Genes: 1597_._16_._peg_._1028

182. RNA transcription (rxn13784_c)
   -> RNA transcription  (cytosol)
   Genes: 1597_._16_._peg_._1001 and 1597_._16_._peg_._1210 and 1597_._16_._peg_._1246 and 1597_._16_._peg_._1247 and 1597_._16_._peg_._41 and 1597_._16_._peg_._479 and 1597_._16_._peg_._512 and 1597_._16_._peg_._883 and 1597_._16_._peg_._884

183. N-Methylhexanamide amidohydrolase (rxn02584_c), EC 3.5.1.39
   H2O + N-Methylhexanamide <-> Methanamine + Hexanoate  (cytosol)
   Genes: 1597_._16_._peg_._1086

184. ATP:[protein]-L-tyrosine O-phosphotransferase (receptor-type) (rxn06181_c), EC 2.7.10.1, 2.7.10.2, 2.7.12.1
   ATP + Protein tyrosine <-> ADP + Protein tyrosine phosphate  (cytosol)
   Genes: 1597_._16_._peg_._126

185. alpha-D-Hexose 1-phosphate 1,6-phosphomutase (rxn02379_c), EC 5.4.2.2
   alpha-D-Hexose 1-phosphate <-> alpha-D-Hexose 6-phosphate  (cytosol)
   Genes: 1597_._16_._peg_._1025

186. Acetyl-CoA:maltose O-acetyltransferase (rxn01133_c), EC 2.3.1.79
   Acetyl-CoA + Maltose -> CoA + Acetyl-maltose  (cytosol)
   Genes: 1597_._16_._peg_._1128

187. isotetradecanoyl-lipoteichoic acid synthesis (n=24), unlinked, D-alanine substituted (rxn10321_c)
   24 ATP + 24 D-Alanine + Isotetradecanoyllipoteichoic acid (n=24), linked, unsubstituted -> 24 PPi + 24 AMP + 48 H+ + Isotetradecanoyllipoteichoic acid (n=24), linked, D-alanine substituted  (cytosol)
   Genes: 1597_._16_._peg_._672

188. aminopeptidase (rxn12643_c), EC 3.4.13.18
   H2O + Ala-Leu -> L-Alanine + L-Leucine  (cytosol)
   Genes: 1597_._16_._peg_._2380 or (1597_._16_._peg_._1846 or 1597_._16_._peg_._442)

189. Secondary_alcohol:NAD+ oxidoreductase (rxn05872_c), EC 1.1.1.1
   NAD + Secondary alcohol <-> NADH + H+ + Ketone  (cytosol)
   Genes: 1597_._16_._peg_._649 or 1597_._16_._peg_._712

190. myristoyl-lipoteichoic acid synthesis (n=24), linked, glucose substituted (rxn10299_c), EC 2.4.1.52
   24 UDP-glucose + Myristoyllipoteichoic acid (n=24), linked, unsubstituted <-> 24 UDP + Myristoyllipoteichoic acid (n=24), linked, glucose substituted  (cytosol)
   Genes: 1597_._16_._peg_._1115 or 1597_._16_._peg_._1116

191. FACOAL170(anteiso) (rxn05251_c), EC 6.2.1.3
   ATP + CoA + fa12 -> PPi + AMP + fa12coa  (cytosol)
   Genes: 1597_._16_._peg_._1184

192. Protein biosynthesis (rxn13782_c)
   -> Protein biosynthesis  (cytosol)
   Genes: (1597_._16_._peg_._1098 or 1597_._16_._peg_._1149) and (1597_._16_._peg_._1693 or 1597_._16_._peg_._843) and (1597_._16_._peg_._1706 or 1597_._16_._peg_._3130) and 1597_._16_._peg_._1002 and 1597_._16_._peg_._1196 and 1597_._16_._peg_._1197 and 1597_._16_._peg_._1209 and 1597_._16_._peg_._1211 and 1597_._16_._peg_._1212 and 1597_._16_._peg_._1213 and 1597_._16_._peg_._1217 and 1597_._16_._peg_._1218 and 1597_._16_._peg_._1219 and 1597_._16_._peg_._1220 and 1597_._16_._peg_._1221 and 1597_._16_._peg_._1222 and 1597_._16_._peg_._1223 and 1597_._16_._peg_._1224 and 1597_._16_._peg_._1225 and 1597_._16_._peg_._1226 and 1597_._16_._peg_._1227 and 1597_._16_._peg_._1228 and 1597_._16_._peg_._1229 and 1597_._16_._peg_._1230 and 1597_._16_._peg_._1231 and 1597_._16_._peg_._1232 and 1597_._16_._peg_._1233 and 1597_._16_._peg_._1234 and 1597_._16_._peg_._1235 and 1597_._16_._peg_._1236 and 1597_._16_._peg_._1241 and 1597_._16_._peg_._1242 and 1597_._16_._peg_._1287 and 1597_._16_._peg_._1310 and 1597_._16_._peg_._1345 and 1597_._16_._peg_._190 and 1597_._16_._peg_._1987 and 1597_._16_._peg_._1988 and 1597_._16_._peg_._1989 and 1597_._16_._peg_._2076 and 1597_._16_._peg_._214 and 1597_._16_._peg_._215 and 1597_._16_._peg_._22 and 1597_._16_._peg_._23 and 1597_._16_._peg_._2410 and 1597_._16_._peg_._2419 and 1597_._16_._peg_._2429 and 1597_._16_._peg_._258 and 1597_._16_._peg_._28 and 1597_._16_._peg_._289 and 1597_._16_._peg_._2900 and 1597_._16_._peg_._2929 and 1597_._16_._peg_._2931 and 1597_._16_._peg_._296 and 1597_._16_._peg_._355 and 1597_._16_._peg_._38 and 1597_._16_._peg_._383 and 1597_._16_._peg_._388 and 1597_._16_._peg_._389 and 1597_._16_._peg_._39 and 1597_._16_._peg_._413 and 1597_._16_._peg_._414 and 1597_._16_._peg_._439 and 1597_._16_._peg_._441 and 1597_._16_._peg_._461 and 1597_._16_._peg_._468 and 1597_._16_._peg_._485 and 1597_._16_._peg_._489 and 1597_._16_._peg_._502 and 1597_._16_._peg_._59 and 1597_._16_._peg_._657 and 1597_._16_._peg_._823 and 1597_._16_._peg_._830 and 1597_._16_._peg_._860 and 1597_._16_._peg_._865

193. D-Mannitol-1-phosphate:NAD+ 5-oxidoreductase (rxn00546_c), EC 1.1.1.17
   NAD + D-mannitol-1-phosphate <-> NADH + H+ + D-fructose-6-phosphate  (cytosol)
   Genes: (1597_._16_._peg_._1811 or 1597_._16_._peg_._975) or (1597_._16_._peg_._1811 or 1597_._16_._peg_._975)

194. ITP:D-fructose-6-phosphate 1-phosphotransferase (rxn00557_c), EC 2.7.1.11
   ITP + D-fructose-6-phosphate <-> H+ + IDP + D-fructose-1,6-bisphosphate  (cytosol)
   Genes: 1597_._16_._peg_._1464

195. UTP:D-fructose-6-phosphate 1-phosphotransferase (rxn00556_c), EC 2.7.1.11
   UTP + D-fructose-6-phosphate <-> UDP + H+ + D-fructose-1,6-bisphosphate  (cytosol)
   Genes: 1597_._16_._peg_._1464

196. ADP:D-fructose-6-phosphate 1-phosphotransferase (rxn04043_c), EC 2.7.1.146
   ADP + D-fructose-6-phosphate <-> AMP + 2 H+ + D-fructose-1,6-bisphosphate  (cytosol)
   Genes: 1597_._16_._peg_._2016

197. CTP:D-fructose-6-phosphate 1-phosphotransferase (rxn00554_c), EC 2.7.1.11
   CTP + D-fructose-6-phosphate <-> H+ + CDP + D-fructose-1,6-bisphosphate  (cytosol)
   Genes: 1597_._16_._peg_._1464

198. D-mannose-6-phosphate aldose-ketose-isomerase (rxn00559_c), EC 5.3.1.8
   D-mannose-6-phosphate <-> D-fructose-6-phosphate  (cytosol)
   Genes: 1597_._16_._peg_._1857

199. D-glucose-6-phosphate aldose-ketose-isomerase (rxn00558_c), EC 5.3.1.9
   D-glucose-6-phosphate <-> D-fructose-6-phosphate  (cytosol)
   Genes: 1597_._16_._peg_._1548 or 1597_._16_._peg_._2158 or 1597_._16_._peg_._2657

200. 12-methyl-tridecanoyl-ACP:malonyl-[acyl-carrier-protein] C-acyltransferase (decarboxylating) (rxn05429_c), EC 2.3.1.0
   Malonyl-acyl-carrierprotein- + 12-methyl-tridecanoyl-ACP -> CO2 + ACP + 14-methyl-3-oxo-pentadecanoyl-ACP  (cytosol)
   Genes: 1597_._16_._peg_._2632 and 1597_._16_._peg_._2637

201. isohexadecanoyl-Diacylglycerol kinase (rxn10258_c), EC 2.7.1.107
   ATP + 1,2-Diisohexadecanoyl-sn-glycerol <-> ADP + 1,2-diisohexadecanoyl-sn-glycerol 3-phosphate  (cytosol)
   Genes: 1597_._16_._peg_._32

202. isohexadecanoyl-phosphatidate cytidylyltransferase (rxn10225_c), EC 2.7.7.41
   CTP + 1,2-diisohexadecanoyl-sn-glycerol 3-phosphate <-> PPi + H+ + CDP-1,2-diisohexadecanoylglycerol  (cytosol)
   Genes: 1597_._16_._peg_._507

203. palmitoyl-lipoteichoic acid synthesis (n=24), unlinked, D-alanine substituted (rxn10316_c)
   24 ATP + 24 D-Alanine + Palmitoyllipoteichoic acid (n=24), linked, unsubstituted -> 24 PPi + 24 AMP + 48 H+ + Palmitoyllipoteichoic acid (n=24), linked, D-alanine substituted  (cytosol)
   Genes: 1597_._16_._peg_._672

204. isohexadecanoyl-lipoteichoic acid synthesis (n=24), unlinked, D-alanine substituted (rxn10324_c)
   24 ATP + 24 D-Alanine + Isohexadecanoyllipoteichoic acid (n=24), linked, unsubstituted -> 24 PPi + 24 AMP + 48 H+ + Isohexadecanoyllipoteichoic acid (n=24), linked, D-alanine substituted  (cytosol)
   Genes: 1597_._16_._peg_._672

205. fatty-acid--CoA ligase (hexadecenoate), peroxisomal (rxn09450_c)
   ATP + CoA + hexadecenoate -> PPi + AMP + Hexadecenoyl-CoA  (cytosol)
   Genes: 1597_._16_._peg_._1184

206. Maltodextrin glucosidase (dextrin) (rxn09989_c)
   5 H2O + Dextrin -> 6 D-Glucose  (cytosol)
   Genes: 1597_._16_._peg_._1028

207. anteisopentadecanoyl-lipoteichoic acid synthesis (n=24), linked, glucose substituted (rxn10305_c), EC 2.4.1.52
   24 UDP-glucose + Anteisopentadecanoyllipoteichoic acid (n=24), linked, unsubstituted <-> 24 UDP + Anteisopentadecanoyllipoteichoic acid (n=24), linked, glucose substituted  (cytosol)
   Genes: 1597_._16_._peg_._1115 or 1597_._16_._peg_._1116

208. UDPglucosamine 4-epimerase (rxn02737_c), EC 5.1.3.16
   UDP-glucosamine <-> UDP-galactosamine  (cytosol)
   Genes: 1597_._16_._peg_._2089 or 1597_._16_._peg_._540

209. Arbutin 6-phosphate glucohydrolase (rxn08025_c), EC 3.2.1.86
   H2O + Arbutin-6P <-> D-glucose-6-phosphate + Quinol  (cytosol)
   Genes: 1597_._16_._peg_._1418 or 1597_._16_._peg_._2683 or 1597_._16_._peg_._307 or 1597_._16_._peg_._3114

210. 6-phospho-beta-glucosidase (rxn09992_c)
   H2O + Salicin-6P -> D-glucose-6-phosphate + Saligenin  (cytosol)
   Genes: 1597_._16_._peg_._1418 or 1597_._16_._peg_._2683 or 1597_._16_._peg_._307 or 1597_._16_._peg_._3114

211. teichuronic acid (n=45), unlinked, GalNAc-GlcA repeated (rxn09996_c)
   45 UDPglucuronate + 45 UDP-N-acetyl-D-galactosamine <-> 45 UDP + 45 UMP + teichuronic acid (GlcA + GalNac, 45 repeating unit)  (cytosol)
   Genes: 1597_._16_._peg_._3061

212. ATP:erythritol 4-phosphotransferase (rxn01754_c), EC 2.7.1.27
   ATP + Phycite <-> ADP + D-Erythritol 4-phosphate  (cytosol)
   Genes: 1597_._16_._peg_._1254 or 1597_._16_._peg_._3041 or 1597_._16_._peg_._3172

213. 3-Oxooctodecanoyl-ACP:malonyl-[acyl-carrier-protein] C-acyltransferase (decarboxylating) (rxn05460_c), EC 2.3.1.0
   hexadecanoyl-acp + Malonyl-acyl-carrierprotein- -> CO2 + ACP + 3-Oxooctodecanoyl-ACP  (cytosol)
   Genes: 1597_._16_._peg_._2632 and 1597_._16_._peg_._2637

214. rxn04132 (rxn04132_c)
   H2O + 5-Hydroxyisourate -> CO2 + H+ + (R)-Allantoin  (cytosol)

215. L-Lactate dehydrogenase (menaquinone) (rxn08793_c), EC 1.1.2.3
   L-Lactate + Menaquinone 8 -> Pyruvate + Menaquinol 8  (cytosol)
   Genes: 1597_._16_._peg_._1306 or 1597_._16_._peg_._1734 or 1597_._16_._peg_._228 or 1597_._16_._peg_._2436

216. ATP:viomycin O-phosphotransferase (rxn02576_c), EC 2.7.1.103
   ATP + Viomycin <-> ADP + H+ + O-Phosphoviomycin  (cytosol)
   Genes: 1597_._16_._peg_._32

217. anteisopentadecanoyl-Diacylglycerol kinase (rxn10257_c), EC 2.7.1.107
   ATP + 1,2-Dianteisopentadecanoyl-sn-glycerol <-> ADP + 1,2-dianteisopentadecanoyl-sn-glycerol 3-phosphate  (cytosol)
   Genes: 1597_._16_._peg_._32

218. anteisopentadecanoyl-phosphatidate cytidylyltransferase (rxn10224_c), EC 2.7.7.41
   CTP + 1,2-dianteisopentadecanoyl-sn-glycerol 3-phosphate <-> PPi + H+ + CDP-1,2-dianteisopentadecanoylglycerol  (cytosol)
   Genes: 1597_._16_._peg_._507

219. anteisopentadecanoyl-lipoteichoic acid synthesis (n=24), unlinked, D-alanine substituted (rxn10323_c)
   24 ATP + 24 D-Alanine + Anteisopentadecanoyllipoteichoic acid (n=24), linked, unsubstituted -> 24 PPi + 24 AMP + 47 H+ + Anteisopentadecanoyllipoteichoic acid (n=24), linked, D-alanine substituted  (cytosol)
   Genes: 1597_._16_._peg_._672

220. Se-Adenosylselenohomocysteine hydrolase (rxn03378_c), EC 3.3.1.1
   H2O + Se-Adenosylselenohomocysteine <-> Adenosine + Selenohomocysteine  (cytosol)
   Genes: 1597_._16_._peg_._2311

221. L-Serine hydro-lyase (adding homocysteine) (rxn03380_c), EC 4.2.1.22
   L-Serine + Selenohomocysteine <-> H2O + Selenocystathionine  (cytosol)
   Genes: 1597_._16_._peg_._3133

222. ATP:protein-L-histidine N(pi)-phosphotransferase (rxn06197_c), EC 2.7.13.1
   ATP + Protein histidine <-> ADP + H+ + Protein N-pros-phosphohistidine  (cytosol)
   Genes: 1597_._16_._peg_._1402 or 1597_._16_._peg_._2192

223. FACOAL140(ISO) (rxn05247_c), EC 6.2.1.3
   ATP + CoA + fa1 -> PPi + AMP + fa1coa  (cytosol)
   Genes: 1597_._16_._peg_._1184

224. isotetradecanoyl-lipoteichoic acid synthesis (n=24), linked, glucose substituted (rxn10303_c), EC 2.4.1.52
   24 UDP-glucose + Isotetradecanoyllipoteichoic acid (n=24), linked, unsubstituted <-> 24 UDP + Isotetradecanoyllipoteichoic acid (n=24), linked, glucose substituted  (cytosol)
   Genes: 1597_._16_._peg_._1115 or 1597_._16_._peg_._1116

225. rxn06750 (rxn06750_c), EC 2.4.99.8
   CMP-N-acetylneuraminate + GM2 <-> CMP + H+ + GD2  (cytosol)
   Genes: 1597_._16_._peg_._450

226. PPTT (rxn03892_c), EC 2.5.1.-, 2.5.1.33
   Isopentenyldiphosphate + pendp -> PPi + H+ + all-trans-Hexaprenyl diphosphate  (cytosol)
   Genes: (1597_._16_._peg_._1401 or 1597_._16_._peg_._851) or 1597_._16_._peg_._850

227. trans-hexaprenyltranstransferase (rxn03891_c), EC 2.5.1.-, 2.5.1.30
   Isopentenyldiphosphate + all-trans-Hexaprenyl diphosphate -> PPi + H+ + all-trans-Heptaprenyl diphosphate  (cytosol)
   Genes: (1597_._16_._peg_._1401 or 1597_._16_._peg_._851) and 1597_._16_._peg_._850

228. rxn12008 (rxn12008_c), EC 2.5.1.-
   Isopentenyldiphosphate + all-trans-Heptaprenyl diphosphate -> PPi + H+ + Farnesylfarnesylgeraniol  (cytosol)

229. [Protein]-L-serine epimerase (rxn06870_c), EC 5.1.1.16
   Protein serine <-> [Protein]-D-serine  (cytosol)
   Genes: 1597_._16_._peg_._674

230. FACOAL170(ISO) (rxn05252_c), EC 6.2.1.3
   ATP + CoA + fa11 -> PPi + AMP + fa11coa  (cytosol)
   Genes: 1597_._16_._peg_._1184

231. CMP-N-acetylneuraminate:alpha-N-acetylneuraminyl-2,3-beta-D-galactoside alpha-2,8-N-acetylneuraminyltransferase (rxn06728_c), EC 2.4.99.8
   CMP-N-acetylneuraminate + alpha-N-Acetylneuraminyl-2,3-beta-D-galactosyl-R <-> CMP + H+ + alpha-N-Acetylneuraminyl-2,8-alpha-N-acetylneuraminyl-2,3-beta-D- galactosyl-R  (cytosol)
   Genes: 1597_._16_._peg_._450

232. S-Methyl-3-phospho-1-thio-D-glycerate phosphohydrolase (rxn03002_c), EC 3.1.3.14
   H2O + S-Methyl-3-phospho-1-thio-D-glycerate <-> Phosphate + H+ + S-Methyl-1-thio-D-glycerate  (cytosol)
   Genes: 1597_._16_._peg_._631

233. isohexadecanoyl-lipoteichoic acid synthesis (n=24), linked, glucose substituted (rxn10306_c), EC 2.4.1.52
   24 UDP-glucose + Isohexadecanoyllipoteichoic acid (n=24), linked, unsubstituted <-> 24 UDP + Isohexadecanoyllipoteichoic acid (n=24), linked, glucose substituted  (cytosol)
   Genes: 1597_._16_._peg_._1115 or 1597_._16_._peg_._1116

234. Lysolecithin 2,3-acylmutase (rxn02391_c), EC 5.4.1.1
   3-Lysolecithin <-> 2-Lysolecithin  (cytosol)
   Genes: 1597_._16_._peg_._1059 or 1597_._16_._peg_._1948

235. FACOAL150(ISO) (rxn05249_c), EC 6.2.1.3
   ATP + CoA + fa3 -> PPi + AMP + fa3coa  (cytosol)
   Genes: 1597_._16_._peg_._1184

236. Dihydrolipoamide:NAD+ oxidoreductase (rxn01241_c), EC 1.8.1.4
   NAD + Dihydrolipoamide <-> NADH + H+ + Lipoamide  (cytosol)
   Genes: 1597_._16_._peg_._99 or 1597_._16_._peg_._229

237. 2-oxoglutarate:[dihydrolipoyllysine-residue succinyltransferase]-lipoyllysine 2-oxidoreductase (decarboxylating, acceptor-succinylating) (rxn01243_c), EC 1.2.4.2
   2-Oxoglutarate + H+ + Lipoamide <-> CO2 + S-Succinyldihydrolipoamide  (cytosol)
   Genes: 1597_._16_._peg_._2325

238. diacylglycerol kinase (n-C12:0) (rxn08294_c), EC 2.7.1.107
   ATP + 1,2-Diacyl-sn-glycerol didodecanoyl <-> ADP + 1,2-didodecanoyl-sn-glycerol 3-phosphate  (cytosol)
   Genes: 1597_._16_._peg_._32

239. CDP-diacylglycerol synthetase (n-C12:0) (rxn08306_c), EC 2.7.7.41
   CTP + 1,2-didodecanoyl-sn-glycerol 3-phosphate <-> PPi + H+ + CDP-1,2-didodecanoylglycerol  (cytosol)
   Genes: 1597_._16_._peg_._507

240. 6-phospho-beta-D-glucosyl-(1->4)-D-glucose 6-phosphoglucohydrolase (rxn00608_c), EC 3.2.1.86
   H2O + cellobiose 6-phoshate -> D-Glucose + D-glucose-6-phosphate  (cytosol)
   Genes: (1597_._16_._peg_._1418 or 1597_._16_._peg_._2683 or 1597_._16_._peg_._307 or 1597_._16_._peg_._3114) or (1597_._16_._peg_._1418 or 1597_._16_._peg_._2683 or 1597_._16_._peg_._307 or 1597_._16_._peg_._3114)

241. Undecaprenyl-diphospho-N-acetylmuramoyl-(N-acetylglucosamine)- (rxn03409_c), EC 6.3.1.2
   ATP + NH3 + Undecaprenyl-diphospho-N-acetylmuramoyl--N-acetylglucosamine-L-ala-D-glu-meso-2-6-diaminopimeloyl-D-ala-D-ala -> ADP + Phosphate + H+ + Undecaprenyl-diphospho-N-acetylmuramoyl-(N-acetylglucosamine)-L-alanyl-D-glutaminyl-meso-2,6-diaminopimeloyl-D-alanyl-D-alanine  (cytosol)
   Genes: 1597_._16_._peg_._433

242. rxn03931 (rxn03931_c), EC 3.7.1.-
   H2O + DKDI -> H+ + DKH  (cytosol)
   Genes: 1597_._16_._peg_._2870

243. ATP:5-dehydro-2-deoxy-D-gluconate 6-phosphotransferase (rxn03932_c)
   ATP + DKH <-> ADP + H+ + DKHP  (cytosol)
   Genes: 1597_._16_._peg_._2871 and 1597_._16_._peg_._2872

244. adenylate kinase (Inorganic triphosphate) (rxn10052_c)
   AMP + Triphosphate <-> ADP + PPi  (cytosol)
   Genes: 1597_._16_._peg_._1215

245. rxn04133 (rxn04133_c)
   H2O + 5-Hydroxyisourate -> CO2 + H+ + Allantoin  (cytosol)

246. 8-methyl-nonanoyl-ACP:malonyl-[acyl-carrier-protein] C-acyltransferase (decarboxylating) (rxn05421_c), EC 2.3.1.0
   Malonyl-acyl-carrierprotein- + 8-methyl-nonanoyl-ACP -> CO2 + ACP + 10-methyl-3-oxo-undecanoyl-ACP  (cytosol)
   Genes: 1597_._16_._peg_._2632 and 1597_._16_._peg_._2637

247. hydrogen peroxide reductase (thioredoxin) (rxn09296_c), EC 1.11.1.-
   H2O2 + trdrd -> 2 H2O + trdox  (cytosol)
   Genes: Thioredoxin or Thioredoxin

248. isotetradecanoyl-Diacylglycerol kinase (rxn10255_c), EC 2.7.1.107
   ATP + 1,2-Diisotetradecanoyl-sn-glycerol <-> ADP + 1,2-diisotetradecanoyl-sn-glycerol 3-phosphate  (cytosol)
   Genes: 1597_._16_._peg_._32

249. isotetradecanoyl-phosphatidate cytidylyltransferase (rxn10222_c), EC 2.7.7.41
   CTP + 1,2-diisotetradecanoyl-sn-glycerol 3-phosphate <-> PPi + H+ + CDP-1,2-diisotetradecanoylglycerol  (cytosol)
   Genes: 1597_._16_._peg_._507

250. S-Alkyl-L-cysteine S-oxide alkyl-sulfenate-lyase (rxn06517_c), EC 4.4.1.4
   S-Alkyl-L-cysteine S-oxide <-> Dehydroalanine + Alkyl sulfenate  (cytosol)
   Genes: 1597_._16_._peg_._1113

251. fatty-acid--CoA ligase (octadecenoate) (rxn09448_c)
   ATP + CoA + octadecenoate -> PPi + AMP + Octadecenoyl-CoA  (cytosol)
   Genes: 1597_._16_._peg_._1184

252. diacylglycerol kinase (n-C14:0) (rxn08295_c), EC 2.7.1.107
   ATP + 1,2-Diacyl-sn-glycerol ditetradecanoyl <-> ADP + 1,2-ditetradecanoyl-sn-glycerol 3-phosphate  (cytosol)
   Genes: 1597_._16_._peg_._32

253. CDP-diacylglycerol synthetase (n-C14:0) (rxn08307_c), EC 2.7.7.41
   CTP + 1,2-ditetradecanoyl-sn-glycerol 3-phosphate <-> PPi + H+ + CDP-1,2-ditetradecanoylglycerol  (cytosol)
   Genes: 1597_._16_._peg_._507

254. 2-dehydropantoate formaldehyde-lyase (3-methyl-2-oxobutanoate-forming) (rxn00905_c), EC 2.1.2.11, 4.1.2.12
   2-Dehydropantoate <-> Formaldehyde + 3-Methyl-2-oxobutanoate  (cytosol)
   Genes: 1597_._16_._peg_._337

255. formaldehyde:NAD+ oxidoreductase (mycothiol-formylating) (rxn03618_c), EC 1.2.1.-, 1.2.1.66
   NAD + Formaldehyde + Mycothiol <-> NADH + H+ + S-Formylmycothiol  (cytosol)
   Genes: 1597_._16_._peg_._1555

256. 10-methyl-undecanoyl-ACP:malonyl-[acyl-carrier-protein] C-acyltransferase (decarboxylating) (rxn05425_c), EC 2.3.1.0
   Malonyl-acyl-carrierprotein- + 10-methyl-undecanoyl-ACP -> CO2 + ACP + 12-methyl-3-oxo-tridecanoyl-ACP  (cytosol)
   Genes: 1597_._16_._peg_._2632 and 1597_._16_._peg_._2637

257. 4-(phosphonooxy)threonine:NAD oxidoreductase (rxn11663_c), EC 1.1.1.262
   NAD + 4-(Phosphonooxy)-threonine <-> NADH + CO2 + 3-Amino-2-oxopropyl phosphate  (cytosol)
   Genes: 1597_._16_._peg_._1940

258. diacylglycerol kinase (n-C16:1) (rxn08298_c), EC 2.7.1.107
   ATP + 1,2-Diacyl-sn-glycerol dihexadec-9-enoyl <-> ADP + 1,2-dihexadec-9-enoyl-sn-glycerol 3-phosphate  (cytosol)
   Genes: 1597_._16_._peg_._32

259. CDP-diacylglycerol synthetase (n-C16:1) (rxn08310_c), EC 2.7.7.41
   CTP + 1,2-dihexadec-9-enoyl-sn-glycerol 3-phosphate <-> PPi + H+ + CDP-1,2-dihexadec-9-enoylglycerol  (cytosol)
   Genes: 1597_._16_._peg_._507

260. isoheptadecanoyl-UDP-glucosyltransferase (monoglucosyl) (rxn10283_c)
   UDP-glucose + 1,2-Diisoheptadecanoyl-sn-glycerol -> UDP + Monoglucosyl-1,2 diisoheptadecanoylglycerol  (cytosol)

261. isoheptadecanoyl-UDP-glucosyltransferase (diglucosyl) (rxn10274_c)
   UDP-glucose + Monoglucosyl-1,2 diisoheptadecanoylglycerol -> UDP + Diglucosyl-1,2 diisoheptadecanoylglycerol  (cytosol)

262. isoheptadecanoyl-lipoteichoic acid synthesis (n=24), linked, unsubstituted (rxn10292_c), EC 2.7.8.12
   24 CDPglycerol + Diglucosyl-1,2 diisoheptadecanoylglycerol -> 24 CMP + 24 H+ + Isoheptadecanoyllipoteichoic acid (n=24), linked, unsubstituted  (cytosol)

263. isoheptadecanoyl-lipoteichoic acid synthesis (n=24), linked, glucose substituted (rxn10301_c), EC 2.4.1.52
   24 UDP-glucose + Isoheptadecanoyllipoteichoic acid (n=24), linked, unsubstituted <-> 24 UDP + Isoheptadecanoyllipoteichoic acid (n=24), linked, glucose substituted  (cytosol)
   Genes: 1597_._16_._peg_._1115 or 1597_._16_._peg_._1116

264. isoheptadecanoyl-lipoteichoic acid synthesis (n=24), unlinked, D-alanine substituted (rxn10319_c)
   24 ATP + 24 D-Alanine + Isoheptadecanoyllipoteichoic acid (n=24), linked, unsubstituted -> 24 PPi + 24 AMP + 48 H+ + Isoheptadecanoyllipoteichoic acid (n=24), linked, D-alanine substituted  (cytosol)
   Genes: 1597_._16_._peg_._672

265. isoheptadecanoyl-lipoteichoic acid synthesis (n=24), linked, N-acetylglucosamine substituted (rxn10310_c), EC 2.7.8.-
   24 UDP-N-acetylglucosamine + Isoheptadecanoyllipoteichoic acid (n=24), linked, unsubstituted -> 24 UDP + Isoheptadecanoyllipoteichoic acid (n=24), linked, N-acetyl-D-glucosamine  (cytosol)

266. stearoyl-UDP-glucosyltransferase (monoglucosyl) (rxn10282_c)
   UDP-glucose + 1,2-Diacyl-sn-glycerol dioctadecanoyl -> UDP + Monoglucosyl-1,2 distearoylglycerol  (cytosol)

267. stearoyl-UDP-glucosyltransferase (diglucosyl) (rxn10273_c)
   UDP-glucose + Monoglucosyl-1,2 distearoylglycerol -> UDP + Diglucosyl-1,2 distearoylglycerol  (cytosol)

268. stearoyl-lipoteichoic acid synthesis (n=24), linked, unsubstituted (rxn10291_c), EC 2.7.8.12
   24 CDPglycerol + Diglucosyl-1,2 distearoylglycerol -> 24 CMP + 24 H+ + Stearoyllipoteichoic acid (n=24), linked, unsubstituted  (cytosol)

269. stearoyl-lipoteichoic acid synthesis (n=24), linked, glucose substituted (rxn10300_c), EC 2.4.1.52
   24 UDP-glucose + Stearoyllipoteichoic acid (n=24), linked, unsubstituted <-> 24 UDP + Stearoyllipoteichoic acid (n=24), linked, glucose substituted  (cytosol)
   Genes: 1597_._16_._peg_._1115 or 1597_._16_._peg_._1116

270. stearoyl-lipoteichoic acid synthesis (n=24), unlinked, D-alanine substituted (rxn10318_c)
   24 ATP + 24 D-Alanine + Stearoyllipoteichoic acid (n=24), linked, unsubstituted -> 24 PPi + 24 AMP + 48 H+ + Stearoyllipoteichoic acid (n=24), linked, D-alanine substituted  (cytosol)
   Genes: 1597_._16_._peg_._672

271. stearoyl-lipoteichoic acid synthesis (n=24), linked, N-acetylglucosamine substituted (rxn10309_c), EC 2.7.8.-
   24 UDP-N-acetylglucosamine + Stearoyllipoteichoic acid (n=24), linked, unsubstituted -> 24 UDP + Stearoyllipoteichoic acid (n=24), linked, N-acetyl-D-glucosamine  (cytosol)

272. 2-octaprenyl-6-methoxyphenol hydroxylase (rxn12224_c)
   O2 + 2-Octaprenyl-6-methoxyphenol -> H2O + 2-Octaprenyl-6-methoxy-1,4-benzoquinone  (cytosol)

273. CDP-glycerol:poly(glycerophosphate) glycerophosphotransferase (rxn10192_c), EC 2.7.8.12
   45 CDPglycerol + N-Acetyl-beta-D-mannosaminyl-1,4-N-acetyl-D- glucosaminyldiphosphoundecaprenol -> 45 CMP + 45 H+ + Prenol-45n teichoic acid  (cytosol)

274. Poly(glycerol-phosphate) alpha-glucosyltransferase (rxn10193_c), EC 2.4.1.52
   45 UDP-glucose + Prenol-45n teichoic acid <-> 45 UDP + Prenol-45n teichoic acid-glucose substituted  (cytosol)
   Genes: 1597_._16_._peg_._1115 or 1597_._16_._peg_._1116

275. D-alanine-poly(phosphoribitol) ligase (rxn10191_c), EC 6.1.1.13
   45 ATP + 45 D-Alanine + Prenol-45n teichoic acid -> 45 PPi + 45 AMP + 90 H+ + Prenol-45n teichoic acid-alanine substituted  (cytosol)
   Genes: 1597_._16_._peg_._669 and 1597_._16_._peg_._670 and 1597_._16_._peg_._672

276. Lysophospholipase L2 (2-acylglycerophosphoethanolamine, n-C18:0) (rxn08843_c), EC 3.1.1.5
   H+ + Glycerophosphoethanolamine + ocdca -> H2O + 2-Acyl-sn-glycero-3-phosphoethanolamine (n-C18:0)  (cytosol)

277. Phospholipase A1 (phosphatidylethanolamine, n-C18:0) (periplasm) (rxn09135_c), EC 3.1.1.32
   H+ + ocdca + 2-Acyl-sn-glycero-3-phosphoethanolamine (n-C18:0) -> H2O + phosphatidylethanolamine dioctadecanoyl  (cytosol)

278. Adenosine 3',5'-bisphosphate 3'-phosphohydrolase (rxn00137_c), EC 3.1.3.7
   H2O + Adenosine 3-5-bisphosphate -> Phosphate + AMP  (cytosol)

279. TECA4S (rxn10197_c)
   H2O + 30 UDP-glucose + 30 UDP-N-acetyl-D-galactosamine -> 30 UDP + 30 H+ + 30 UMP + tcam  (cytosol)

280. Lysophospholipase L2 (2-acylglycerophosphoglycerol, n-C18:0) (rxn08850_c), EC 3.1.1.5
   H+ + ocdca + Glycerophosphoglycerol -> H2O + 2-Acyl-sn-glycero-3-phosphoglycerol octadecanoyl  (cytosol)

281. Phospholipase A1 (phosphatidylglycerol, n-C18:0) (periplasm) (rxn09142_c), EC 3.1.1.32
   H+ + ocdca + 2-Acyl-sn-glycero-3-phosphoglycerol octadecanoyl -> H2O + Phosphatidylglycerol dioctadecanoyl  (cytosol)

282. stearoyl-cardiolipin synthase (rxn10336_c)
   2 Phosphatidylglycerol dioctadecanoyl -> Glycerol + Stearoylcardiolipin (B. subtilis)  (cytosol)

283. anteisoheptadecanoyl-UDP-glucosyltransferase (monoglucosyl) (rxn10284_c)
   UDP-glucose + 1,2-Dianteisoheptadecanoyl-sn-glycerol -> UDP + Monoglucosyl-1,2 dianteisoheptadecanoylglycerol  (cytosol)

284. anteisoheptadecanoyl-UDP-glucosyltransferase (diglucosyl) (rxn10275_c)
   UDP-glucose + Monoglucosyl-1,2 dianteisoheptadecanoylglycerol -> UDP + Diglucosyl-1,2 dianteisoheptadecanoylglycerol  (cytosol)

285. anteisoheptadecanoyl-lipoteichoic acid synthesis (n=24), linked, unsubstituted (rxn10293_c), EC 2.7.8.12
   24 CDPglycerol + Diglucosyl-1,2 dianteisoheptadecanoylglycerol -> 24 CMP + 24 H+ + Anteisoheptadecanoyllipoteichoic acid (n=24), linked, unsubstituted  (cytosol)

286. anteisoheptadecanoyl-lipoteichoic acid synthesis (n=24), linked, glucose substituted (rxn10302_c), EC 2.4.1.52
   24 UDP-glucose + Anteisoheptadecanoyllipoteichoic acid (n=24), linked, unsubstituted <-> 24 UDP + Anteisoheptadecanoyllipoteichoic acid (n=24), linked, glucose substituted  (cytosol)
   Genes: 1597_._16_._peg_._1115 or 1597_._16_._peg_._1116

287. anteisoheptadecanoyl-lipoteichoic acid synthesis (n=24), unlinked, D-alanine substituted (rxn10320_c)
   24 ATP + 24 D-Alanine + Anteisoheptadecanoyllipoteichoic acid (n=24), linked, unsubstituted -> 24 PPi + 24 AMP + 48 H+ + Anteisoheptadecanoyllipoteichoic acid (n=24), linked, D-alanine substituted  (cytosol)
   Genes: 1597_._16_._peg_._672

288. anteisoheptadecanoyl-lipoteichoic acid synthesis (n=24), linked, N-acetylglucosamine substituted (rxn10311_c), EC 2.7.8.-
   24 UDP-N-acetylglucosamine + Anteisoheptadecanoyllipoteichoic acid (n=24), linked, unsubstituted -> 24 UDP + Anteisoheptadecanoyllipoteichoic acid (n=24), linked, N-acetyl-D-glucosamine  (cytosol)

289. 2-octaprenylphenol hydroxylase (rxn12225_c)
   O2 + 2 2-Octaprenylphenol -> 2 2-Octaprenyl-6-hydroxyphenol  (cytosol)

290. L-Serine hydro-lyase (adding homocysteine) (rxn00953_c), EC 4.2.1.22
   L-Serine + Homocysteine <-> H2O + Cystathionine  (cytosol)
   Genes: 1597_._16_._peg_._3133 or 1597_._16_._peg_._3133

291. Cystathionine L-homocysteine-lyase (deaminating) (rxn00950_c), EC 4.4.1.8
   H2O + Cystathionine -> NH3 + Pyruvate + Homocysteine  (cytosol)
   Genes: 1597_._16_._peg_._1113

292. Methyltransferase (rxn11944_c), EC 2.1.1.-
   S-Adenosyl-L-methionine + Tetrahydropteroyltri-L-glutamate -> S-Adenosyl-homocysteine + H+ + 5-Methyltetrahydropteroyltri-L-glutamate  (cytosol)
   Genes: 1597_._16_._peg_._1724

293. S-adenosylmethione:2-demthylmenaquinone methyltransferase (menaquinone 7) (rxn13661_c)
   S-Adenosyl-homocysteine + H+ + Menaquinone 7 -> S-Adenosyl-L-methionine + 2dmmq7  (cytosol)

294. 1,4-dihydroxy-2-naphthoate octaprenyltransferase (rxn05267_c)
   NADH + CO2 + PPi + H+ + 2dmmq7 -> NAD + 1-4-Dihydroxy-2-naphthoate + all-trans-Heptaprenyl diphosphate  (cytosol)

295. biotin-carboxyl-carrier-protein:carbon-dioxide ligase (ADP-forming) (rxn06672_c), EC 6.3.4.14
   ATP + H2CO3 + Holo-[carboxylase] <-> ADP + Phosphate + H+ + Carboxybiotin-carboxyl-carrier protein  (cytosol)
   Genes: 1597_._16_._peg_._2638 and 1597_._16_._peg_._2640

296. Acetyl-CoA:carbon-dioxide ligase (ADP-forming) (rxn06673_c), EC 6.4.1.2
   Acetyl-CoA + Carboxybiotin-carboxyl-carrier protein -> Malonyl-CoA + Holo-[carboxylase]  (cytosol)
   Genes: 1597_._16_._peg_._2641 and 1597_._16_._peg_._2642

297. glycogen synthase (ADPGlc) (rxn08615_c), EC 2.4.1.21
   ADPglucose + glycogen(n-1) <-> ADP + Glycogen  (cytosol)
   Genes: 1597_._16_._peg_._2070

298. 1,4-alpha-glucan-branching enzyme (rxn05740_c)
   Phosphate + Glycogen <-> Glucose-1-phosphate + glycogen(n-1)  (cytosol)
   Genes: 1597_._16_._peg_._2071